One subsystem of iRHx_blood_KO_pdh.smbl (St659/SodalisFBAEvolution), a genome-scale metabolic model of an organism or community that the file does not name: 199 reactions.
The model file names no subsystems; reactions are grouped by the subsystem or pathway that their identifiers have in BiGG, VMH, KEGG or MetaCyc, so a group may be only a fragment of its pathway.

Boundary reactions, extracellular space, leaves the system: (S)-Propane-1,2-diol; 1,5-Diaminopentane; Meso-2,6-Diaminoheptanedioate; 2-Dehydro-3-deoxy-D-gluconate; 4-Aminobutanoate; 4-Hydroxyphenylacetaldehyde; Acetate; Acetoacetate; Acetaldehyde; N-Acetyl-D-galactosamine; N-Acetyl-D-mannosamine; N-Acetylneuraminate; Adenine; Adenosine; Adenosylcobalamin; 2-Oxoglutarate; D-Alanine; D-Alanyl-D-alanine; Allantoin; AMP C10H12N5O7P; D Arabinose C5H10O5; L-Arabinose; Arbutin C12H16O7; Arsenite; Biotin; Butyrate (n-C4:0); Butanesulfonate; Cobinamide; Cadmium; Cys Gly C5H10N2O3S; Choline C5H14NO; N,N'-diacetylchitobiose; Citrate; CMP C9H12N3O8P; L-Carnitine; Cytosine; Cyanate; Cytidine; Deoxyadenosine; Deoxycytidine; Dodecanoate (n-C12:0); Deoxyguanosine; Deoxyinosine; Dimethyl sulfide; Dimethyl sulfoxide; Dopamine; DTMP C10H13N2O8P; Deoxyuridine; Ethanolamine; Ethanesulfonate; Ethanol; Formaldehyde; Ferrichrome; Formate; D-Fructose; D-Fructuronate; L-Fucose; Fumarate; D-Glucose 6-phosphate; D-Galactose; D-Galactarate; D-Galactonate; Galactitol; D-Galacturonate; D-Glucosamine; Gamma-butyrobetaine; D-Gluconate; D-Glucarate; D-Glucuronate; Glycine betaine; Glycerol; Glycerol 3-phosphate; Glycolate C2H3O3; Guanosine; Oxidized glutathione; Reduced glutathione; GTP C10H12N5O14P3; Guanine; Hydrogen; Hydrogen peroxide; Hydrogen sulfide; Hexadecanoate (n-C16:0); Mercury charged 2 Hg; L-Homoserine; Hypoxanthine; L-Idonate; Indole; Myo-Inositol; Inosine; Isethionic acid; D-Lactate; L-Lactate; Lactose C12H22O11; L-Lyxose; D-Malate; L-Malate; Maltose C12H22O11; Maltohexaose; Maltotriose C18H32O16; D-Mannose; D-Mannose 6-phosphate; Melibiose C12H22O11; Methanol; D-Methionine; L-methionine-R-sulfoxide; L-Methionine Sulfoxide; D-Mannitol; Methanesulfonate; Nitrous oxide; Nicotinate; Nitric oxide; Nitrite; Nitrate; Octadecanoate (n-C18:0); Octadecenoate (n-C18:1); Orotate C5H3N2O4; Phenethylamine; Protoheme C34H30FeN4O4; (R)-Pantothenate; Propionate (n-C3:0); Propanal; Phenylpropanoate; Phosphonate; Putrescine; Pyridoxamine; Pyridoxal; Pyridoxine; Pyruvate; D-Ribose; L-Rhamnose; D-Sorbitol; Selenate; D-Serine; Shikimate; Sulfite; Spermidine; Succinate; Sucrose C12H22O11; Sulfoacetate; Thymine C5H6N2O2; Thymidine C10H14N2O5; Trimethylamine; Trimethylamine N-oxide; Trehalose; Thiosulfate; Tetradecanoate (n-C14:0); Tyramine; Uracil; Urea CH4N2O; Uridine.
Boundary reactions, extracellular space, leaves the system: Xanthine; Xanthosine; D-Xylose; Xylitol C5H12O5.
Boundary reactions, extracellular space, both ways: N-Acetyl-D-glucosamine; L-Alanine; L-Arginine; L-Asparagine; L-Aspartate; Calcium; Cob(I)alamin; Chloride; CO2; Co2+; Copper; L-Cysteine; Fe2+; Fe3+; L-Glutamine; L-Glutamate; Glycine; H+; H2O; L-Histidine; L-Isoleucine; Potassium; L-Leucine; L-Lysine; L-Methionine; Magnesium; Manganese; Molybdate; Sodium; Ammonium; Nickel; O2; Ornithine; L-Phenylalanine; Phosphate; L-Proline; L-Serine; Sulfate; Taurine C2H7NO3S; Thiamin; L-Threonine; L-Tryptophan; L-Tyrosine; L-Valine; Zinc.

Subsystem: Exchange/demand reaction